One subsystem of AGORA2 Salmonella enterica subsp enterica serovar Enteritidis str P125109, a genome-scale metabolic model of Salmonella enterica subsp enterica serovar Enteritidis str P125109, version 2.01: 406 reactions (part 2 of 2).

reaction | equation | compartment | EC | gene rule | PMID
Gly-Cys ABC transporter, periplasmatic | ATP [cytosol] + Gly-Cys [periplasm] + Water [cytosol] => ADP [cytosol] + Gly-Cys [cytosol] + proton [cytosol] + hydrogenphosphate [cytosol] | several | - | - | -
Glycerol diffusion extracellular to periplasm | Glycerol [extracellular space] <=> Glycerol [periplasm] | several | - | - | -
Glycerol Transport via Channel, periplasmatic | Glycerol [cytosol] <=> Glycerol [periplasm] | several | - | - | -
Glycyl-L-glutamine diffusion extracellular to periplasm | Glycyl-L-glutamine [extracellular space] <=> Glycyl-L-glutamine [periplasm] | several | - | - | -
Glycyl-L-glutamine transport via ABC system, periplasmatic | ATP [cytosol] + Glycyl-L-glutamine [periplasm] + Water [cytosol] => ADP [cytosol] + Glycyl-L-glutamine [cytosol] + proton [cytosol] + hydrogenphosphate [cytosol] | several | - | - | -
Glycyl-L-glutamate diffusion extracellular to periplasm | Glycyl-L-glutamate [extracellular space] <=> Glycyl-L-glutamate [periplasm] | several | - | - | -
Glycyl-L-glutamate transport via ABC system, periplasmatic | ATP [cytosol] + Glycyl-L-glutamate [periplasm] + Water [cytosol] => ADP [cytosol] + Glycyl-L-glutamate [cytosol] + proton [cytosol] + hydrogenphosphate [cytosol] | several | - | - | -
Glycylleucine diffusion extracellular to periplasm | Glycylleucine [extracellular space] <=> Glycylleucine [periplasm] | several | - | - | -
Transport of Glycylleucine by the Apical Pept1 Amino Acid Transporters, periplasmatic | Glycylleucine [periplasm] + proton [periplasm] => Glycylleucine [cytosol] + proton [cytosol] | several | - | - | -
Glycyl-L-methionine diffusion extracellular to periplasm | Glycyl-L-methionine [extracellular space] <=> Glycyl-L-methionine [periplasm] | several | - | - | -
Glycyl-L-methionine transport via ABC system, periplasmatic | ATP [cytosol] + Glycyl-L-methionine [periplasm] + Water [cytosol] => ADP [cytosol] + Glycyl-L-methionine [cytosol] + proton [cytosol] + hydrogenphosphate [cytosol] | several | - | - | -
Glycylphenylalanine diffusion extracellular to periplasm | Glycylphenylalanine [extracellular space] <=> Glycylphenylalanine [periplasm] | several | - | - | -
Glycyl-L-phenylalanine transport via ABC system, periplasmatic | ATP [cytosol] + Glycylphenylalanine [periplasm] + Water [cytosol] => ADP [cytosol] + Glycylphenylalanine [cytosol] + proton [cytosol] + hydrogenphosphate [cytosol] | several | - | - | -
Glycylproline diffusion extracellular to periplasm | Glycylproline [extracellular space] <=> Glycylproline [periplasm] | several | - | - | -
Glycyl-L-proline transport via ABC system, periplasmatic | ATP [cytosol] + Glycylproline [periplasm] + Water [cytosol] => ADP [cytosol] + Glycylproline [cytosol] + proton [cytosol] + hydrogenphosphate [cytosol] | several | - | - | -
Glycyl-L-tyrosine diffusion extracellular to periplasm | Glycyl-L-tyrosine [extracellular space] <=> Glycyl-L-tyrosine [periplasm] | several | - | - | -
Glycyl-L-tyrosine transport via ABC system, periplasmatic | ATP [cytosol] + Glycyl-L-tyrosine [periplasm] + Water [cytosol] => ADP [cytosol] + Glycyl-L-tyrosine [cytosol] + proton [cytosol] + hydrogenphosphate [cytosol] | several | - | - | -
Glycine diffusion extracellular to periplasm | Glycine [extracellular space] <=> Glycine [periplasm] | several | - | - | -
Glycine Reversible Transport via Proton Symport, periplasmatic | Glycine [periplasm] + proton [periplasm] <=> Glycine [cytosol] + proton [cytosol] | several | - | - | -
Water diffusion extracellular to periplasm | Water [extracellular space] <=> Water [periplasm] | several | - | - | -
H2O Transport via Diffusion, periplasmatic | Water [periplasm] <=> Water [cytosol] | several | - | - | -
Hydrogen sulfide diffusion extracellular to periplasm | Hydrogen sulfide [extracellular space] <=> Hydrogen sulfide [periplasm] | several | - | - | -
h2s transport (diffusion), periplasmatic | Hydrogen sulfide [periplasm] <=> Hydrogen sulfide [cytosol] | several | - | - | -
Hexadecanoate (n-C16:0) diffusion extracellular to periplasm | Hexadecanoate (n-C16:0) [extracellular space] <=> Hexadecanoate (n-C16:0) [periplasm] | several | - | - | -
Hexadecanoate transport via proton symport, periplasmatic | proton [periplasm] + Hexadecanoate (n-C16:0) [periplasm] => proton [cytosol] + Hexadecanoate (n-C16:0) [cytosol] | several | - | - | -
Mercury (Hg+2) ABC transporter, periplasmatic | ATP [cytosol] + Water [cytosol] + Hg2+ [cytosol] => ADP [cytosol] + proton [cytosol] + Hg2+ [periplasm] + hydrogenphosphate [cytosol] | several | - | - | -
Hg2+ diffusion extracellular to periplasm | Hg2+ [extracellular space] <=> Hg2+ [periplasm] | several | - | - | -
L-histidine diffusion extracellular to periplasm | L-histidine [extracellular space] <=> L-histidine [periplasm] | several | - | - | -
Transport of L-Histidine by Y+ Transporter, periplasmatic | L-histidine [cytosol] <=> L-histidine [periplasm] | several | - | - | -
L-histidine transport via ABC system, periplasmatic | ATP [cytosol] + Water [cytosol] + L-histidine [periplasm] => ADP [cytosol] + proton [cytosol] + L-histidine [cytosol] + hydrogenphosphate [cytosol] | several | 3.6.3.21 | - | -
L histidine transport in via proton symport, periplasmatic | proton [periplasm] + L-histidine [periplasm] => proton [cytosol] + L-histidine [cytosol] | several | - | - | -
Hypoxanthine diffusion extracellular to periplasm | Hypoxanthine [extracellular space] <=> Hypoxanthine [periplasm] | several | - | - | -
Hypoxanthine Transport, periplasmatic | Hypoxanthine [periplasm] <=> Hypoxanthine [cytosol] | several | - | - | -
proton diffusion extracellular to periplasm | proton [extracellular space] <=> proton [periplasm] | several | - | - | -
L-Idonate diffusion extracellular to periplasm | L-Idonate [extracellular space] <=> L-Idonate [periplasm] | several | - | - | -
L-idonate transport via proton symport, reversible, periplasmatic | proton [periplasm] + L-Idonate [periplasm] <=> proton [cytosol] + L-Idonate [cytosol] | several | 3.6.3 | - | -
L-isoleucine diffusion extracellular to periplasm | L-isoleucine [extracellular space] <=> L-isoleucine [periplasm] | several | - | - | -
L-isoleucine transport via ABC system, periplasmatic | ATP [cytosol] + Water [cytosol] + L-isoleucine [periplasm] => ADP [cytosol] + proton [cytosol] + L-isoleucine [cytosol] + hydrogenphosphate [cytosol] | several | - | - | -
L-isoleucine reversible transport via proton symport, periplasmatic | proton [periplasm] + L-isoleucine [periplasm] <=> proton [cytosol] + L-isoleucine [cytosol] | several | - | - | -
Isoniazid diffusion extracellular to periplasm | Isoniazid [extracellular space] <=> Isoniazid [periplasm] | several | - | - | -
Isoniazid permease, periplasmatic | Isoniazid [periplasm] <=> Isoniazid [cytosol] | several | - | - | -
potassium diffusion extracellular to periplasm | potassium [extracellular space] <=> potassium [periplasm] | several | - | - | -
potassium transport via uniport reversible (facilitated diffusion), periplasmatic | potassium [periplasm] <=> potassium [cytosol] | several | - | - | -
potassium proton antiporter irreversible, periplasmatic | proton [periplasm] + potassium [cytosol] => proton [cytosol] + potassium [periplasm] | several | - | - | -
D-lactate diffusion extracellular to periplasm | D-lactate [extracellular space] <=> D-lactate [periplasm] | several | - | - | -
D-Lactate Transport via Proton Symport, periplasmatic | proton [periplasm] + D-lactate [periplasm] <=> proton [cytosol] + D-lactate [cytosol] | several | - | - | -
L-lactate diffusion extracellular to periplasm | L-lactate [extracellular space] <=> L-lactate [periplasm] | several | - | - | -
L-Lactate Reversible Transport via Proton Symport, periplasmatic | proton [periplasm] + L-lactate [periplasm] <=> proton [cytosol] + L-lactate [cytosol] | several | - | - | -
L-leucine diffusion extracellular to periplasm | L-leucine [extracellular space] <=> L-leucine [periplasm] | several | - | - | -
L-leucine transport via ABC system, periplasmatic | ATP [cytosol] + Water [cytosol] + L-leucine [periplasm] => ADP [cytosol] + proton [cytosol] + L-leucine [cytosol] + hydrogenphosphate [cytosol] | several | - | - | -
L-leucine reversible transport via proton symport, periplasmatic | proton [periplasm] + L-leucine [periplasm] <=> proton [cytosol] + L-leucine [cytosol] | several | - | - | -
Maltohexaose diffusion extracellular to periplasm | Maltohexaose [extracellular space] <=> Maltohexaose [periplasm] | several | - | - | -
maltohexaose transport via ABC system, periplasmatic | ATP [cytosol] + Water [cytosol] + Maltohexaose [periplasm] => ADP [cytosol] + proton [cytosol] + Maltohexaose [cytosol] + hydrogenphosphate [cytosol] | several | - | - | -
maltotriose diffusion extracellular to periplasm | maltotriose [extracellular space] <=> maltotriose [periplasm] | several | - | - | -
Maltotriose transport via ABC system, periplasmatic | ATP [cytosol] + Water [cytosol] + maltotriose [periplasm] => ADP [cytosol] + proton [cytosol] + maltotriose [cytosol] + hydrogenphosphate [cytosol] | several | 3.6.3 | - | -
Maltose diffusion extracellular to periplasm | Maltose [extracellular space] <=> Maltose [periplasm] | several | - | - | -
maltose transport via ABC system, periplasmatic | ATP [cytosol] + Water [cytosol] + Maltose [periplasm] => ADP [cytosol] + proton [cytosol] + Maltose [cytosol] + hydrogenphosphate [cytosol] | several | 3.6.3.19 | - | -
maltose transport via PEP:Pyr PTS, periplasmatic | Maltose [periplasm] + Phosphoenolpyruvate [cytosol] => Maltose 6-phosphate [cytosol] + Pyruvate [cytosol] | several | - | - | -
(S)-malate(2-) diffusion extracellular to periplasm | L-malate [extracellular space] <=> L-malate [periplasm] | several | - | - | -
na1[c]/malate symporter, periplasmatic | L-malate [periplasm] + Sodium [periplasm] <=> L-malate [cytosol] + Sodium [cytosol] | several | - | - | -
L-malate reversible transport via proton symport, periplasmatic | proton [periplasm] + L-malate [periplasm] <=> proton [cytosol] + L-malate [cytosol] | several | - | - | -
Malate transport via proton symport (2 H), periplasmatic | 2 proton [periplasm] + L-malate [periplasm] => 2 proton [cytosol] + L-malate [cytosol] | several | - | - | -
D-Mannose 6-phosphate diffusion extracellular to periplasm | D-Mannose 6-phosphate [extracellular space] <=> D-Mannose 6-phosphate [periplasm] | several | - | - | -
Mannose-6-phosphate transport via phosphate antiport, periplasmatic | D-Mannose 6-phosphate [periplasm] + 2 hydrogenphosphate [cytosol] => D-Mannose 6-phosphate [cytosol] + 2 hydrogenphosphate [periplasm] | several | - | - | -
mannotriose (beta-1,4) diffusion extracellular to periplasm | mannotriose (beta-1,4) [extracellular space] <=> mannotriose (beta-1,4) [periplasm] | several | - | - | -
mannotriose transport via ABC transporter, periplasmatic | ATP [cytosol] + Water [cytosol] + mannotriose (beta-1,4) [periplasm] => ADP [cytosol] + proton [cytosol] + mannotriose (beta-1,4) [cytosol] + hydrogenphosphate [cytosol] | several | - | - | -
D-Mannose diffusion extracellular to periplasm | D-Mannose [extracellular space] <=> D-Mannose [periplasm] | several | - | - | -
mannose transport via ABC transporter, periplasmatic | ATP [cytosol] + Water [cytosol] + D-Mannose [periplasm] => ADP [cytosol] + proton [cytosol] + D-Mannose [cytosol] + hydrogenphosphate [cytosol] | several | - | - | -
D-mannose transport via PEP:Pyr PTS, periplasmatic | D-Mannose [periplasm] + Phosphoenolpyruvate [cytosol] => D-Mannose 6-phosphate [cytosol] + Pyruvate [cytosol] | several | - | - | -
Melibiose diffusion extracellular to periplasm | Melibiose [extracellular space] <=> Melibiose [periplasm] | several | - | - | -
melibiose transport via ABC system (import), periplasmatic | ATP [cytosol] + Water [cytosol] + Melibiose [periplasm] => ADP [cytosol] + proton [cytosol] + Melibiose [cytosol] + hydrogenphosphate [cytosol] | several | - | - | -
Melibiose transport in via symport, reversible, periplasmatic | proton [periplasm] + Melibiose [periplasm] <=> proton [cytosol] + Melibiose [cytosol] | several | - | - | -
methanol diffusion extracellular to periplasm | methanol [extracellular space] <=> methanol [periplasm] | several | - | - | -
Methanol Diffusion, periplasmatic | methanol [periplasm] <=> methanol [cytosol] | several | - | - | -
L-methionyl-L-alanine diffusion extracellular to periplasm | L-methionyl-L-alanine [extracellular space] <=> L-methionyl-L-alanine [periplasm] | several | - | - | -
L-methionyl-L-alanine transport via ABC system, periplasmatic | ATP [cytosol] + Water [cytosol] + L-methionyl-L-alanine [periplasm] => ADP [cytosol] + proton [cytosol] + L-methionyl-L-alanine [cytosol] + hydrogenphosphate [cytosol] | several | - | - | -
L-methionine-R-sulfoxide diffusion extracellular to periplasm | L-methionine-R-sulfoxide [extracellular space] <=> L-methionine-R-sulfoxide [periplasm] | several | - | - | -
L-methionine R-oxide transport via ABC system, periplasmatic | ATP [cytosol] + Water [cytosol] + L-methionine-R-sulfoxide [periplasm] => ADP [cytosol] + proton [cytosol] + L-methionine-R-sulfoxide [cytosol] + hydrogenphosphate [cytosol] | several | - | - | -
L-Methionine Sulfoxide diffusion extracellular to periplasm | L-Methionine Sulfoxide [extracellular space] <=> L-Methionine Sulfoxide [periplasm] | several | - | - | -
L-methionine S-oxide transport via ABC system, periplasmatic | ATP [cytosol] + Water [cytosol] + L-Methionine Sulfoxide [periplasm] => ADP [cytosol] + proton [cytosol] + L-Methionine Sulfoxide [cytosol] + hydrogenphosphate [cytosol] | several | - | - | -
D-Methionine diffusion extracellular to periplasm | D-Methionine [extracellular space] <=> D-Methionine [periplasm] | several | - | - | -
D-methionine transport via ABC system, periplasmatic | ATP [cytosol] + Water [cytosol] + D-Methionine [periplasm] => ADP [cytosol] + proton [cytosol] + D-Methionine [cytosol] + hydrogenphosphate [cytosol] | several | - | - | -
L-methionine diffusion extracellular to periplasm | L-methionine [extracellular space] <=> L-methionine [periplasm] | several | - | - | -
L-methionine transport via ABC system, periplasmatic | ATP [cytosol] + Water [cytosol] + L-methionine [periplasm] => ADP [cytosol] + proton [cytosol] + L-methionine [cytosol] + hydrogenphosphate [cytosol] | several | - | - | -
magnesium diffusion extracellular to periplasm | magnesium [extracellular space] <=> magnesium [periplasm] | several | - | - | -
magnesium transport via ABC system, periplasmatic | ATP [cytosol] + Water [cytosol] + magnesium [periplasm] => ADP [cytosol] + proton [cytosol] + magnesium [cytosol] + hydrogenphosphate [cytosol] | several | - | - | -
magnesium transport in/out via permease (no H+), periplasmatic | magnesium [cytosol] <=> magnesium [periplasm] | several | - | - | -
Menaquinone Secretion/ Uptake (Menaquinone 8), periplasmatic | Menaquinone 8 [cytosol] <=> Menaquinone 8 [periplasm] | several | - | - | -
Menaquinone 8 diffusion extracellular to periplasm | Menaquinone 8 [extracellular space] <=> Menaquinone 8 [periplasm] | several | - | - | -
Mn2+ diffusion extracellular to periplasm | Mn2+ [extracellular space] <=> Mn2+ [periplasm] | several | - | - | -
manganese transport via ABC system, periplasmatic | ATP [cytosol] + Water [cytosol] + Mn2+ [periplasm] => ADP [cytosol] + proton [cytosol] + Mn2+ [cytosol] + hydrogenphosphate [cytosol] | several | - | - | -
manganese transport in via proton symport, periplasmatic | proton [periplasm] + Mn2+ [periplasm] => proton [cytosol] + Mn2+ [cytosol] | several | - | - | -
D-Mannitol diffusion extracellular to periplasm | D-Mannitol [extracellular space] <=> D-Mannitol [periplasm] | several | - | - | -
mannitol transport via PEP:Pyr PTS, periplasmatic | D-Mannitol [periplasm] + Phosphoenolpyruvate [cytosol] => D-Mannitol 1-phosphate [cytosol] + Pyruvate [cytosol] | several | - | - | -
Sodium diffusion extracellular to periplasm | Sodium [extracellular space] <=> Sodium [periplasm] | several | - | - | -
sodium transport out via proton antiport, periplasmatic | proton [periplasm] + Sodium [cytosol] => proton [cytosol] + Sodium [periplasm] | several | - | - | -
Nitrosochloramphenicol diffusion extracellular to periplasm | Nitrosochloramphenicol [extracellular space] <=> Nitrosochloramphenicol [periplasm] | several | - | - | -
Transport of Ammonium ion, periplasmatic | Ammonium [periplasm] <=> Ammonium [cytosol] | several | - | - | -
Ammonium diffusion extracellular to periplasm | Ammonium [extracellular space] <=> Ammonium [periplasm] | several | - | - | -
nickel diffusion extracellular to periplasm | nickel [extracellular space] <=> nickel [periplasm] | several | - | - | -
nickel transport via ABC system, periplasmatic | ATP [cytosol] + Water [cytosol] + nickel [periplasm] => ADP [cytosol] + proton [cytosol] + nickel [cytosol] + hydrogenphosphate [cytosol] | several | - | - | -
NMN diffusion extracellular to periplasm | NMN [extracellular space] <=> NMN [periplasm] | several | - | - | -
NMN permease, periplasmatic | NMN [periplasm] => NMN [cytosol] | several | - | - | -
Nitrite diffusion extracellular to periplasm | Nitrite [extracellular space] <=> Nitrite [periplasm] | several | - | - | -
nitrite transport in via proton symport, irreversible, periplasmatic | proton [periplasm] + Nitrite [periplasm] => proton [cytosol] + Nitrite [cytosol] | several | - | - | -
nitrate transport in via nitrite antiport, periplasmatic | Nitrite [cytosol] + Nitrate [periplasm] => Nitrite [periplasm] + Nitrate [cytosol] | several | - | - | -
Nitrate diffusion extracellular to periplasm | Nitrate [extracellular space] <=> Nitrate [periplasm] | several | - | - | -
nitrate transport in via proton symport, periplasmatic | proton [periplasm] + Nitrate [periplasm] => proton [cytosol] + Nitrate [cytosol] | several | - | - | -
Nitrazepam, Benzalin, Neozepam diffusion extracellular to periplasm | Nitrazepam, Benzalin, Neozepam [extracellular space] <=> Nitrazepam, Benzalin, Neozepam [periplasm] | several | - | - | -
O2 transport in via diffusion, periplasmatic | O2 [periplasm] => O2 [cytosol] | several | - | - | -
O2 diffusion extracellular to periplasm | O2 [extracellular space] <=> O2 [periplasm] | several | - | - | -
Oxaloacetate diffusion extracellular to periplasm | Oxaloacetate [extracellular space] <=> Oxaloacetate [periplasm] | several | 5.3.2.2 | - | -
Oxaloacetate transport in via proton symport reversible, periplasmatic | proton [periplasm] + Oxaloacetate [periplasm] <=> proton [cytosol] + Oxaloacetate [cytosol] | several | - | - | -
octadecanoate (n-C18:0) diffusion extracellular to periplasm | octadecanoate (n-C18:0) [extracellular space] <=> octadecanoate (n-C18:0) [periplasm] | several | - | - | -
Octadecanoate transport via proton symport, periplasmatic | proton [periplasm] + octadecanoate (n-C18:0) [periplasm] => proton [cytosol] + octadecanoate (n-C18:0) [cytosol] | several | - | - | -
Oxalate secretion by diffusion, periplasmatic | oxalate(2-) [cytosol] => oxalate(2-) [periplasm] | several | - | - | -
oxalate(2-) diffusion extracellular to periplasm | oxalate(2-) [extracellular space] <=> oxalate(2-) [periplasm] | several | - | - | -
Lead diffusion extracellular to periplasm | Lead [extracellular space] <=> Lead [periplasm] | several | - | - | -
Lead (Pb+2) ABC transporter, periplasmatic | ATP [cytosol] + Water [cytosol] + Lead [cytosol] => ADP [cytosol] + proton [cytosol] + Lead [periplasm] + hydrogenphosphate [cytosol] | several | - | - | -
p-Cresol diffusion extracellular to periplasm | p-Cresol [extracellular space] <=> p-Cresol [periplasm] | several | - | - | -
p-cresol transport via proton symport, periplasmatic | proton [periplasm] + p-Cresol [periplasm] <=> proton [cytosol] + p-Cresol [cytosol] | several | - | - | -
Protoheme diffusion extracellular to periplasm | Protoheme [extracellular space] <=> Protoheme [periplasm] | several | - | - | -
Heme transport via ABC system, periplasmatic | ATP [cytosol] + Water [cytosol] + Protoheme [periplasm] => ADP [cytosol] + proton [cytosol] + Protoheme [cytosol] + hydrogenphosphate [cytosol] | several | - | - | -
L-phenylalanine diffusion extracellular to periplasm | L-phenylalanine [extracellular space] <=> L-phenylalanine [periplasm] | several | - | - | -
L-phenylalanine transport via proton symport, periplasmatic | proton [periplasm] + L-phenylalanine [periplasm] => proton [cytosol] + L-phenylalanine [cytosol] | several | - | - | -
Transport of L-Phenylalanine  via Diffusion, periplasmatic | L-phenylalanine [periplasm] <=> L-phenylalanine [cytosol] | several | - | - | -
Pimelate diffusion extracellular to periplasm | Pimelate [extracellular space] <=> Pimelate [periplasm] | several | - | - | -
pimelate transport via diffusion, reversible, periplasmatic | Pimelate [periplasm] <=> Pimelate [cytosol] | several | - | - | -
phosphate transport via ABC system, periplasmatic | ATP [cytosol] + Water [cytosol] + hydrogenphosphate [periplasm] => ADP [cytosol] + proton [cytosol] + 2 hydrogenphosphate [cytosol] | several | - | - | -
PIt6b irreversible, periplasmatic | proton [periplasm] + hydrogenphosphate [periplasm] => proton [cytosol] + hydrogenphosphate [cytosol] | several | - | - | -
PIt7ir, periplasmatic | 3 Sodium [periplasm] + hydrogenphosphate [periplasm] => 3 Sodium [cytosol] + hydrogenphosphate [cytosol] | several | - | - | -
hydrogenphosphate diffusion extracellular to periplasm | hydrogenphosphate [extracellular space] <=> hydrogenphosphate [periplasm] | several | - | - | -
(R)-Pantothenate diffusion extracellular to periplasm | (R)-Pantothenate [extracellular space] <=> (R)-Pantothenate [periplasm] | several | - | - | -
Pantothenate sodium symporter, periplasmatic | Sodium [periplasm] + (R)-Pantothenate [periplasm] => Sodium [cytosol] + (R)-Pantothenate [cytosol] | several | - | - | -
Propionate transport via proton symport reversible, periplasmatic | proton [cytosol] + Propionate [cytosol] <=> proton [periplasm] + Propionate [periplasm] | several | - | - | -
propionate diffusion extracellular to periplasm | Propionate [extracellular space] <=> Propionate [periplasm] | several | - | - | -
Diphosphate export via proton symport, periplasmatic | proton [cytosol] + Diphosphate [cytosol] => proton [periplasm] + Diphosphate [periplasm] | several | - | - | -
Diphosphate diffusion extracellular to periplasm | Diphosphate [extracellular space] <=> Diphosphate [periplasm] | several | - | - | -
Phenylpropanoate diffusion extracellular to periplasm | Phenylpropanoate [extracellular space] <=> Phenylpropanoate [periplasm] | several | - | - | -
3-phenylpropionate transport via proton symport, reversible, periplasmatic | proton [periplasm] + Phenylpropanoate [periplasm] <=> proton [cytosol] + Phenylpropanoate [cytosol] | several | - | - | -
L-proline diffusion extracellular to periplasm | L-proline [extracellular space] <=> L-proline [periplasm] | several | - | - | -
Transport of Proline via Pat4, periplasmatic | L-proline [periplasm] <=> L-proline [cytosol] | several | - | - | -
L-proline transport via ABC system, periplasmatic | ATP [cytosol] + Water [cytosol] + L-proline [periplasm] => ADP [cytosol] + proton [cytosol] + hydrogenphosphate [cytosol] + L-proline [cytosol] | several | - | - | -
L proline transport in via proton symport, periplasmatic | proton [periplasm] + L-proline [periplasm] => proton [cytosol] + L-proline [cytosol] | several | - | - | -
Na+/Proline-L Symporter, periplasmatic | Sodium [periplasm] + L-proline [periplasm] => Sodium [cytosol] + L-proline [cytosol] | several | - | - | -
Putrescine diffusion extracellular to periplasm | Putrescine [extracellular space] <=> Putrescine [periplasm] | several | - | - | -
Putrescine-ABC transport, periplasmatic | ATP [cytosol] + Water [cytosol] + Putrescine [periplasm] => ADP [cytosol] + proton [cytosol] + hydrogenphosphate [cytosol] + Putrescine [cytosol] | several | 3.6.3.31 | - | -
putrescine transport in via proton symport, periplasmatic | proton [periplasm] + Putrescine [periplasm] => proton [cytosol] + Putrescine [cytosol] | several | - | - | -
pyruvate diffusion extracellular to periplasm | Pyruvate [extracellular space] <=> Pyruvate [periplasm] | several | - | - | -
Riboflavin diffusion extracellular to periplasm | Riboflavin [extracellular space] <=> Riboflavin [periplasm] | several | - | - | -
riboflavin transport in via proton symport reversible, periplasmatic | proton [periplasm] + Riboflavin [periplasm] <=> proton [cytosol] + Riboflavin [cytosol] | several | - | - | -
D-ribose diffusion extracellular to periplasm | D-ribose [extracellular space] <=> D-ribose [periplasm] | several | - | - | -
D-ribose transport via ABC system, periplasmatic | ATP [cytosol] + Water [cytosol] + D-ribose [periplasm] => ADP [cytosol] + proton [cytosol] + hydrogenphosphate [cytosol] + D-ribose [cytosol] | several | 3.6.3.17 | - | -
D-ribose transport out via ABC system, periplasmatic | ATP [cytosol] + Water [cytosol] + D-ribose [cytosol] => ADP [cytosol] + proton [cytosol] + hydrogenphosphate [cytosol] + D-ribose [periplasm] | several | - | - | -
L-Rhamnose diffusion extracellular to periplasm | L-Rhamnose [extracellular space] <=> L-Rhamnose [periplasm] | several | - | - | -
L-rhamnose transport via proton symport, periplasmatic | proton [periplasm] + L-Rhamnose [periplasm] <=> proton [cytosol] + L-Rhamnose [cytosol] | several | - | - | -
Salicin diffusion extracellular to periplasm | Salicin [extracellular space] <=> Salicin [periplasm] | several | - | - | -
salicin transport via PEP:Pyr PTS, periplasmatic | Phosphoenolpyruvate [cytosol] + Salicin [periplasm] => Pyruvate [cytosol] + Salicin 6-phosphate [cytosol] | several | - | - | -
D-glucitol diffusion extracellular to periplasm | D-glucitol [extracellular space] <=> D-glucitol [periplasm] | several | - | - | -
D sorbitol transport via PEPPyr PTS, periplasmatic | Phosphoenolpyruvate [cytosol] + D-glucitol [periplasm] => Pyruvate [cytosol] + D-Sorbitol 6-phosphate [cytosol] | several | - | - | -
D sorbitol transport in via proton symport, periplasmatic | proton [periplasm] + D-glucitol [periplasm] <=> proton [cytosol] + D-glucitol [cytosol] | several | - | - | -
selenite diffusion extracellular to periplasm | selenite [extracellular space] <=> selenite [periplasm] | several | - | - | -
selenate diffusion extracellular to periplasm | selenate [extracellular space] <=> selenate [periplasm] | several | - | - | -
D-serine diffusion extracellular to periplasm | D-serine [extracellular space] <=> D-serine [periplasm] | several | - | - | -
d_Serine transport via proton symport, periplasmatic | proton [periplasm] + D-serine [periplasm] <=> proton [cytosol] + D-serine [cytosol] | several | - | - | -
L-serine diffusion extracellular to periplasm | L-serine [extracellular space] <=> L-serine [periplasm] | several | - | - | -
Major Facilitator (Mfs) Tcdb:2.A.18.8.1, periplasmatic | proton [periplasm] + L-serine [periplasm] => proton [cytosol] + L-serine [cytosol] | several | - | - | -
Major Facilitator (Mfs) Tcdb:2.A.1.44.1, periplasmatic | L-serine [periplasm] <=> L-serine [cytosol] | several | - | - | -
Siroheme diffusion extracellular to periplasm | Siroheme [extracellular space] <=> Siroheme [periplasm] | several | - | - | -
Siroheme transport via ABC system, periplasmatic | ATP [cytosol] + Water [cytosol] + Siroheme [periplasm] => ADP [cytosol] + proton [cytosol] + hydrogenphosphate [cytosol] + Siroheme [cytosol] | several | - | - | -
sulfate diffusion extracellular to periplasm | sulfate [extracellular space] <=> sulfate [periplasm] | several | - | - | -
sulfate transport via ABC system, periplasmatic | ATP [cytosol] + Water [cytosol] + sulfate [periplasm] => ADP [cytosol] + proton [cytosol] + hydrogenphosphate [cytosol] + sulfate [cytosol] | several | 3.6.3.25 | - | -
Spermidine diffusion extracellular to periplasm | Spermidine [extracellular space] <=> Spermidine [periplasm] | several | - | - | -
spermidine transport via ABC system, periplasmatic | ATP [cytosol] + Water [cytosol] + Spermidine [periplasm] => ADP [cytosol] + proton [cytosol] + hydrogenphosphate [cytosol] + Spermidine [cytosol] | several | 3.6.3.31 | - | -
Sucrose diffusion extracellular to periplasm | Sucrose [extracellular space] <=> Sucrose [periplasm] | several | - | - | -
sucrose transport via PEP:Pyr PTS, periplasmatic | Phosphoenolpyruvate [cytosol] + Sucrose [periplasm] => Pyruvate [cytosol] + Sucrose 6-phosphate [cytosol] | several | - | - | -
Thiamin diffusion extracellular to periplasm | Thiamin [extracellular space] <=> Thiamin [periplasm] | several | - | - | -
thiamine transport via ABC system, periplasmatic | ATP [cytosol] + Water [cytosol] + Thiamin [periplasm] => ADP [cytosol] + proton [cytosol] + hydrogenphosphate [cytosol] + Thiamin [cytosol] | several | - | - | -
L-threonine diffusion extracellular to periplasm | L-threonine [extracellular space] <=> L-threonine [periplasm] | several | - | - | -
L-threonine reversible transport via proton symport, periplasmatic | proton [periplasm] + L-threonine [periplasm] <=> proton [cytosol] + L-threonine [cytosol] | several | - | - | -
Trimethylamine N-oxide diffusion extracellular to periplasm | Trimethylamine N-oxide [extracellular space] <=> Trimethylamine N-oxide [periplasm] | several | - | - | -
trimethylamine diffusion extracellular to periplasm | trimethylamine [extracellular space] <=> trimethylamine [periplasm] | several | - | - | -
Trehalose diffusion extracellular to periplasm | Trehalose [extracellular space] <=> Trehalose [periplasm] | several | - | - | -
trehalose transport via PEP:Pyr PTS, periplasmatic | Phosphoenolpyruvate [cytosol] + Trehalose [periplasm] => Pyruvate [cytosol] + alpha,alpha-Trehalose 6-phosphate [cytosol] | several | 2.7.1.69 | - | -
L-tryptophan diffusion extracellular to periplasm | L-tryptophan [extracellular space] <=> L-tryptophan [periplasm] | several | - | - | -
L-tryptophan reversible transport via proton symport, periplasmatic | proton [periplasm] + L-tryptophan [periplasm] <=> proton [cytosol] + L-tryptophan [cytosol] | several | - | - | -
thiosulfate(2-) diffusion extracellular to periplasm | thiosulfate(2-) [extracellular space] <=> thiosulfate(2-) [periplasm] | several | - | - | -
thiosulfate transport via ABC system, periplasmatic | ATP [cytosol] + Water [cytosol] + thiosulfate(2-) [periplasm] => ADP [cytosol] + proton [cytosol] + hydrogenphosphate [cytosol] + thiosulfate(2-) [cytosol] | several | 3.6.3.25 | - | -
tetradecanoate (n-C14:0) diffusion extracellular to periplasm | tetradecanoate (n-C14:0) [extracellular space] <=> tetradecanoate (n-C14:0) [periplasm] | several | - | - | -
Tetradecanoate transport via proton symport, periplasmatic | proton [periplasm] + tetradecanoate (n-C14:0) [periplasm] => proton [cytosol] + tetradecanoate (n-C14:0) [cytosol] | several | - | - | -
L-tyrosine diffusion extracellular to periplasm | L-tyrosine [extracellular space] <=> L-tyrosine [periplasm] | several | - | - | -
L-tyrosine reversible transport via proton symport, periplasmatic | proton [periplasm] + L-tyrosine [periplasm] <=> proton [cytosol] + L-tyrosine [cytosol] | several | - | - | -
uracil diffusion extracellular to periplasm | uracil [extracellular space] <=> uracil [periplasm] | several | - | - | -
uracil transport in via proton symport, periplasmatic | proton [periplasm] + uracil [periplasm] => proton [cytosol] + uracil [cytosol] | several | - | - | -
L-valine diffusion extracellular to periplasm | L-valine [extracellular space] <=> L-valine [periplasm] | several | - | - | -
L-valine transport via ABC system, periplasmatic | ATP [cytosol] + Water [cytosol] + L-valine [periplasm] => ADP [cytosol] + proton [cytosol] + hydrogenphosphate [cytosol] + L-valine [cytosol] | several | - | - | -
L-valine reversible transport via proton symport, periplasmatic | proton [periplasm] + L-valine [periplasm] <=> proton [cytosol] + L-valine [cytosol] | several | - | - | -
Xanthine diffusion extracellular to periplasm | Xanthine [extracellular space] <=> Xanthine [periplasm] | several | - | - | -
xanthine transport in via proton symport, periplasmatic | proton [periplasm] + Xanthine [periplasm] => proton [cytosol] + Xanthine [cytosol] | several | - | - | -
xanthosine diffusion extracellular to periplasm | xanthosine [extracellular space] <=> xanthosine [periplasm] | several | - | - | -
Xanthosine transport via proton symport (periplasm), periplasmatic | proton [periplasm] + xanthosine [periplasm] <=> proton [cytosol] + xanthosine [cytosol] | several | - | - | -
aldehydo-D-xylose diffusion extracellular to periplasm | aldehydo-D-xylose [extracellular space] <=> aldehydo-D-xylose [periplasm] | several | - | - | -
D-xylose transport via ABC system, periplasmatic | ATP [cytosol] + Water [cytosol] + aldehydo-D-xylose [periplasm] => ADP [cytosol] + proton [cytosol] + hydrogenphosphate [cytosol] + aldehydo-D-xylose [cytosol] | several | - | - | -
D-Xylose Reversible Transport, periplasmatic | aldehydo-D-xylose [periplasm] <=> aldehydo-D-xylose [cytosol] | several | - | - | -
Zinc diffusion extracellular to periplasm | Zinc [extracellular space] <=> Zinc [periplasm] | several | - | - | -
zinc transport via ABC system, periplasmatic | ATP [cytosol] + Water [cytosol] + Zinc [periplasm] => ADP [cytosol] + proton [cytosol] + hydrogenphosphate [cytosol] + Zinc [cytosol] | several | 3.6.3.5 | - | -

Subsystem: Transport, periplasmatic